A KEGG organism pathway
Organism: Chlamydia trachomatis E/SW3 (Prokaryotes > Bacteria > Chlamydiota > Chlamydia)
Genes are placed on KEGG's reference pathway by orthology. The organism may not use every step.

Reactions:
Dephospho-CoA => CoA. ATP + Dephospho-CoA <=> ADP + CoA (R00130, EC 2.7.1.24). Catalysed by dephospho-CoA kinase: ESW3_5011.
CoA + Apo-[acyl-carrier protein] => Acyl-carrier protein + Adenosine 3',5'-bisphosphate. CoA + Apo-[acyl-carrier protein] <=> Adenosine 3',5'-bisphosphate + Acyl-carrier protein (R01625, EC 2.7.8.7). Catalysed by holo-[acyl-carrier protein] synthase: acpS (ESW3_1011).

Name of this pathway: Pantothenate and CoA biosynthesis - Chlamydia trachomatis E/SW3
KEGG pathway ces00770
Class: Metabolism > Metabolism of cofactors and vitamins
